One subsystem of iCEL1314 (WalhoutLab/eFPA), a genome-scale metabolic model of an organism or community that the file does not name: 16 reactions and 26 genes.

1. RC02222, EC 1.14.19.1
   O2 + 2 Ferrocytochrome b5 + Stearoyl-CoA (n-C18:0CoA) -> 2 H2O + 2 Ferricytochrome b5 + Octadecenoyl-CoA (n-C18:1CoA)  (cytosol)
   Genes: fat-7 or fat-6

2. RCC0061, EC 1.14.19.6
   O2 + 2 Ferrocytochrome b5 + Octadecenoyl-CoA (n-C18:1CoA) -> 2 H2O + 2 Ferricytochrome b5 + linoleic coenzyme A  (cytosol)
   Genes: fat-2

3. RCC0062, EC 1.14.19.-
   O2 + 2 Ferrocytochrome b5 + linoleic coenzyme A -> 2 H2O + 2 Ferricytochrome b5 + alpha-Linolenoyl-CoA  (cytosol)
   Genes: fat-1

4. RC07933, EC 1.14.19.3
   O2 + 2 Ferrocytochrome b5 + alpha-Linolenoyl-CoA -> 2 H2O + 2 Ferricytochrome b5 + stearidonyl coenzyme A  (cytosol)
   Genes: fat-3

5. RCC0063, EC 2.3.1.199, 1.1.1.330, 4.2.1.134, 1.3.1.93
   3 H+ + 2 Nicotinamide adenine dinucleotide phosphate - reduced + Malonyl-CoA + stearidonyl coenzyme A -> H2O + CO2 + 2 Nicotinamide adenine dinucleotide phosphate + Coenzyme A + eicosatetranoyl coenzyme A  (cytosol)
   Genes: (elo-1 or elo-2) and let-767 and hpo-8 and art-1

6. RCC0067, EC 1.14.19.-
   O2 + 2 Ferrocytochrome b5 + eicosatetranoyl coenzyme A -> 2 H2O + 2 Ferricytochrome b5 + timnodonyl coenzyme A  (cytosol)
   Genes: fat-1

7. RC03814, EC 1.14.19.3
   O2 + 2 Ferrocytochrome b5 + linoleic coenzyme A -> 2 H2O + 2 Ferricytochrome b5 + gamma-linolenoyl-CoA  (cytosol)
   Genes: fat-3

8. RCC0064, EC 2.3.1.199, 1.1.1.330, 4.2.1.134, 1.3.1.93
   3 H+ + 2 Nicotinamide adenine dinucleotide phosphate - reduced + Malonyl-CoA + gamma-linolenoyl-CoA -> H2O + CO2 + 2 Nicotinamide adenine dinucleotide phosphate + Coenzyme A + dihomo-gamma-linolenyl coenzyme A  (cytosol)
   Genes: (elo-1 or elo-2) and let-767 and hpo-8 and art-1

9. RCC0065, EC 1.14.19.-
   O2 + 2 Ferrocytochrome b5 + dihomo-gamma-linolenyl coenzyme A -> 2 H2O + 2 Ferricytochrome b5 + C20:4-CoA  (cytosol)
   Genes: fat-4

10. RCC0068, EC 1.14.19.-
   O2 + 2 Ferrocytochrome b5 + C20:4-CoA -> 2 H2O + 2 Ferricytochrome b5 + timnodonyl coenzyme A  (cytosol)
   Genes: fat-4

11. RC08183, EC 3.1.2.2
   H2O + C20:4-CoA -> H+ + Coenzyme A + arachidonic acid  (cytosol)
   Genes: K05B2.4 or (W03D8.8 or T05E7.1) or C31H5.6 or (C17C3.1 or C17C3.3 or C37H5.13 or F25E2.3)

12. RCC0066, EC 1.14.19.-
   O2 + 2 Ferrocytochrome b5 + dihomo-gamma-linolenyl coenzyme A -> 2 H2O + 2 Ferricytochrome b5 + eicosatetranoyl coenzyme A  (cytosol)
   Genes: fat-1

13. RC08177, EC 3.1.2.2
   H2O + linoleic coenzyme A -> H+ + Coenzyme A + linoleic acid (all cis C18:2) n-6  (cytosol)
   Genes: K05B2.4 or (W03D8.8 or T05E7.1) or C31H5.6 or (C17C3.1 or C17C3.3 or C37H5.13 or F25E2.3)

14. RCC0069, EC 1.14.19.1
   O2 + Palmitoyl-CoA (n-C16:0CoA) + 2 Ferrocytochrome b5 -> 2 H2O + 2 Ferricytochrome b5 + Palmitoleyl-coA  (cytosol)
   Genes: fat-5

15. RCC0070, EC 2.3.1.199, 1.1.1.330, 4.2.1.134, 1.3.1.93
   3 H+ + 2 Nicotinamide adenine dinucleotide phosphate - reduced + Malonyl-CoA + Palmitoleyl-coA -> H2O + CO2 + 2 Nicotinamide adenine dinucleotide phosphate + Coenzyme A + Vaccenyl coenzyme A  (cytosol)
   Genes: (elo-1 or elo-2 or elo-3 or elo-4 or elo-5 or elo-6 or elo-7 or elo-9) and let-767 and hpo-8 and art-1

16. RC08174, EC 3.1.2.2
   H2O + Stearoyl-CoA (n-C18:0CoA) -> H+ + Coenzyme A + octadecanoate (n-C18:0)  (cytosol)
   Genes: K05B2.4 or (W03D8.8 or T05E7.1) or C31H5.6 or (C17C3.1 or C17C3.3 or C37H5.13 or F25E2.3)

Genes: fat-7, fat-6, fat-2, fat-1, fat-3, elo-1, elo-2, let-767, hpo-8, art-1, fat-4, fat-5, elo-3, elo-4, elo-5, elo-6, elo-7, elo-9, K05B2.4, W03D8.8, T05E7.1, C31H5.6, C17C3.1, C17C3.3, C37H5.13, F25E2.3

Subsystem: Biosynthesis of unsaturated fatty acids